One subsystem of AGORA2 Bacteroides sp 3 1 33FAA, a genome-scale metabolic model of Bacteroides sp 3 1 33FAA, version 2.01: 19 reactions and 21 genes.

1. Deoxyribokinase, EC 2.7.1.15
   ATP + 2-deoxy-D-ribose => 2-deoxy-D-ribose 5-phosphate(2-) + ADP + H+  (cytosol)
   Genes: 457391.3.peg.2252 or 457391.3.peg.462
   Rhea 30874; KEGG R02750; MetaNetX MNXR97781

2. 2-Deoxy-D-ribose-5-phosphate acetaldehyde-lyase, EC 4.1.2.4
   2-deoxy-D-ribose 5-phosphate(2-) <=> Acetaldehyde + Glyceraldehyde 3-phosphate  (cytosol)
   Genes: 457391.3.peg.1855
   MetaNetX MNXR50871

3. 2-dehydro-3-deoxy-D-gluconate-6-phosphate, EC 4.1.2.14
   2-Dehydro-3-deoxy-D-gluconate 6-phosphate <=> Glyceraldehyde 3-phosphate + Pyruvate  (cytosol)
   Genes: 457391.3.4278_1.peg
   MetaNetX MNXR55318

4. Transaldolase, EC 2.2.1.2
   Glyceraldehyde 3-phosphate + Sedoheptulose 7-phosphate <=> D-Erythrose 4-phosphate + D-Fructose 6-phosphate  (cytosol)
   Genes: 457391.3.2750_41.peg
   KEGG R01827; MetaNetX MNXR104715

5. Sedoheptulose 1,7-bisphosphate D-glyceraldehyde-3-phosphate-lyase, EC 4.1.2.13
   Sedoheptulose 1,7-bisphosphate <=> Dihydroxyacetone phosphate + D-Erythrose 4-phosphate  (cytosol)
   Genes: 457391.3.peg.3948 or 457391.3.peg.4380
   MetaNetX MNXR2186

6. Transketolase, EC 2.2.1.1
   D-Erythrose 4-phosphate + D-xylulose 5-phosphate(2-) <=> D-Fructose 6-phosphate + Glyceraldehyde 3-phosphate  (cytosol)
   Genes: 457391.3.3038_44.peg or 457391.3.3039_43.peg or 457391.3.802_42.peg
   KEGG R01830; MetaNetX MNXR104869

7. Transketolase, EC 2.2.1.1
   alpha-D-Ribose 5-phosphate + D-xylulose 5-phosphate(2-) <=> Glyceraldehyde 3-phosphate + Sedoheptulose 7-phosphate  (cytosol)
   Genes: 457391.3.3038_44.peg or 457391.3.3039_43.peg or 457391.3.802_42.peg
   MetaNetX MNXR104868

8. ATPSedoheptulose 7-phosphate 1-phosphotransferase, EC 2.7.1.11
   ATP + Sedoheptulose 7-phosphate => ADP + H+ + Sedoheptulose 1,7-bisphosphate  (cytosol)
   Genes: 457391.3.peg.2065 or 457391.3.peg.3997 or 457391.3.peg.4034
   MetaNetX MNXR4174

9. beta-D-Glucose-6-phosphateNADP+ 1-oxoreductase, EC 1.1.1.49
   beta-D-glucose 6-phosphate + NADP+ <=> 6-phospho-D-glucono-1,5-lactone + H+ + NADPH  (cytosol)
   Genes: 457391.3.205_46.peg
   MetaNetX MNXR2456

10. 6-Phosphogluconolactonase, EC 3.1.1.31
   6-phospho-D-glucono-1,5-lactone + H2O => 6-Phospho-D-gluconate + H+  (cytosol)
   Genes: 457391.3.204_31.peg
   Rhea 12559; KEGG R02035; MetaNetX MNXR102539

11. Phosphogluconate Dehydrogenase, EC 1.1.1.351, 1.1.1.44
   6-Phospho-D-gluconate + NADP+ => CO2 + NADPH + D-ribulose 5-phosphate(2-)  (cytosol)
   Genes: 457391.3.206_18.peg
   Rhea 10119; KEGG R01528; MetaNetX MNXR100389

12. Ribulose 5-Phosphate 3-Epimerase, EC 5.1.3.1
   D-ribulose 5-phosphate(2-) <=> D-xylulose 5-phosphate(2-)  (cytosol)
   Genes: 457391.3.peg.1141
   KEGG R01529; MetaNetX MNXR104083

13. Ribose-5-Phosphate Isomerase, EC 5.3.1.6
   alpha-D-Ribose 5-phosphate <=> D-ribulose 5-phosphate(2-)  (cytosol)
   Genes: 457391.3.803_40.peg
   MetaNetX MNXR104084

14. glucose 6-phosphate dehydrogenase
   D-Glucose 6-phosphate + NADP+ => 6-phospho-D-glucono-1,5-lactone + H+ + NADPH  (cytosol)
   Genes: 457391.3.205_46.peg

15. Ribokinase, EC 2.7.1.15
   ATP + D-ribose => ADP + H+ + alpha-D-Ribose 5-phosphate  (cytosol)
   Genes: 457391.3.peg.2252 or 457391.3.peg.462
   MetaNetX MNXR103431

16. Phosphoribosylpyrophosphate Synthetase, EC 2.7.6.1
   ATP + alpha-D-Ribose 5-phosphate <=> AMP + H+ + 5-Phospho-alpha-D-ribose 1-diphosphate  (cytosol)
   Genes: 457391.3.peg.2429
   MetaNetX MNXR103215

17. D-Ribulokinase, EC 2.7.1.47
   ATP + D-ribulose => ADP + H+ + D-ribulose 5-phosphate(2-)  (cytosol)
   Genes: 457391.3.peg.801

18. L-ribulokinase (L-ribulose), EC 2.7.1.16
   ATP + L-Ribulose => ADP + H+ + L-Ribulose 5-phosphate  (cytosol)
   Genes: 457391.3.peg.801
   MetaNetX MNXR5448

19. Xylulokinase, EC 2.7.1.17
   ATP + D-xylulose => ADP + H+ + D-xylulose 5-phosphate(2-)  (cytosol)
   Genes: 457391.3.peg.1516
   KEGG R01639; MetaNetX MNXR105255

Genes: 457391.3.peg.2252, 457391.3.peg.462, 457391.3.peg.1855, 457391.3.4278_1.peg, 457391.3.peg.3948, 457391.3.peg.4380, 457391.3.205_46.peg, 457391.3.206_18.peg, 457391.3.peg.2065, 457391.3.peg.3997, 457391.3.peg.4034, 457391.3.204_31.peg, 457391.3.peg.2429, 457391.3.peg.801, 457391.3.peg.1141, 457391.3.803_40.peg, 457391.3.2750_41.peg, 457391.3.3038_44.peg, 457391.3.3039_43.peg, 457391.3.802_42.peg, 457391.3.peg.1516

Subsystem: Pentose phosphate pathway